Carbon metabolism - Eutypa lata
KEGG pathway ela01200
Organism: Eutypa lata (Eukaryotes > Fungi > Ascomycetes > Sordariomycetes)
Projected from a reference pathway through KEGG orthologs, so not all of it need apply to this organism.
Only part of this genome's gene assignments is listed here.
Class: Pathway map

Carbon metabolism is the most basic aspect of life. This map presents an overall view of central carbon metabolism, where the number of carbons is shown for each compound denoted by a circle, excluding a cofactor (CoA, CoM, THF, or THMPT) that is replaced by an asterisk. The map contains carbon utilization pathways of glycolysis (map00010), pentose phosphate pathway (map00030), and citrate cycle (map00020), and six known carbon fixation pathways (map00710 and map00720) as well as some pathways of methane metabolism (map00680). The six carbon fixation pathways are: (1) reductive pentose phosphate cycle (Calvin cycle) in plants and cyanobacteria that perform oxygenic photosynthesis, (2) reductive citrate cycle in photosynthetic green sulfur bacteria and some chemolithoautotrophs, (3) 3-hydroxypropionate bi-cycle in photosynthetic green nonsulfur bacteria, two variants of 4-hydroxybutyrate pathways in Crenarchaeota called (4) hydroxypropionate-hydroxybutyrate cycle and (5) dicarboxylate-hydroxybutyrate cycle, and (6) reductive acetyl-CoA pathway in methanogenic bacteria.

Pentose phosphate pathway (Pentose phosphate cycle) (module M00004, complete in this genome):
1. beta-D-Glucose 6-phosphate => D-Glucono-1,5-lactone 6-phosphate. beta-D-Glucose 6-phosphate + NADP+ <=> D-Glucono-1,5-lactone 6-phosphate + NADPH + H+ (R02736, EC 1.1.1.363, 1.1.1.49). Catalysed by glucose-6-phosphate 1-dehydrogenase: UCREL1_9191. Alternatively: beta-D-Glucose 6-phosphate + NAD+ <=> D-Glucono-1,5-lactone 6-phosphate + NADH + H+ (R10907, EC 1.1.1.363). Catalysed by glucose-6-phosphate 1-dehydrogenase: UCREL1_9191.
2. D-Glucono-1,5-lactone 6-phosphate => 6-Phospho-D-gluconate. D-Glucono-1,5-lactone 6-phosphate + H2O <=> 6-Phospho-D-gluconate (R02035, EC 3.1.1.31). Catalysed by 6-phosphogluconolactonase: UCREL1_4539.
3. 6-Phospho-D-gluconate => D-Ribulose 5-phosphate. 6-Phospho-D-gluconate + NADP+ <=> D-Ribulose 5-phosphate + CO2 + NADPH + H+ (R01528, EC 1.1.1.44). Catalysed by 6-phosphogluconate dehydrogenase: UCREL1_1178, UCREL1_4635. Alternatively: 6-Phospho-D-gluconate + NAD+ <=> D-Ribulose 5-phosphate + CO2 + NADH + H+ (R10221, EC 1.1.1.343). Catalysed by 6-phosphogluconate dehydrogenase: UCREL1_1178, UCREL1_4635.
4. D-Ribulose 5-phosphate <=> D-Xylulose 5-phosphate (R01529, EC 5.1.3.1). Catalysed by ribulose-phosphate 3-epimerase: UCREL1_4166.
5. From the product of step 3: D-Ribulose 5-phosphate <=> D-Ribose 5-phosphate. D-Ribose 5-phosphate <=> D-Ribulose 5-phosphate (R01056, EC 5.3.1.6). Catalysed by ribose 5-phosphate isomerase A: UCREL1_9325; ribose 5-phosphate isomerase B: UCREL1_9084.
6. D-Ribose 5-phosphate + D-Xylulose 5-phosphate <=> Sedoheptulose 7-phosphate + D-Glyceraldehyde 3-phosphate. Sedoheptulose 7-phosphate + D-Glyceraldehyde 3-phosphate <=> D-Ribose 5-phosphate + D-Xylulose 5-phosphate (R01641, EC 2.2.1.1). Catalysed by transketolase: UCREL1_7350.
7. Sedoheptulose 7-phosphate + D-Glyceraldehyde 3-phosphate <=> D-Erythrose 4-phosphate + D-Fructose 6-phosphate (R08575, EC 2.2.1.2). Catalysed by transaldolase: UCREL1_8456.
8. D-Erythrose 4-phosphate + D-Xylulose 5-phosphate <=> D-Fructose 6-phosphate + D-Glyceraldehyde 3-phosphate. D-Fructose 6-phosphate + D-Glyceraldehyde 3-phosphate <=> D-Erythrose 4-phosphate + D-Xylulose 5-phosphate (R01067, EC 2.2.1.1). Catalysed by transketolase: UCREL1_7350.
9. D-Fructose 6-phosphate <=> alpha-D-Glucose 6-phosphate. alpha-D-Glucose 6-phosphate <=> D-Fructose 6-phosphate (R13199, EC 5.3.1.9). Catalysed by glucose-6-phosphate isomerase: UCREL1_9305.
10. alpha-D-Glucose 6-phosphate <=> beta-D-Glucose 6-phosphate (R02739, EC 5.3.1.9). Catalysed by glucose-6-phosphate isomerase: UCREL1_9305.

Glycolysis (Embden-Meyerhof pathway), glucose => pyruvate (module M00001, complete in this genome):
1. alpha-D-Glucose => alpha-D-Glucose 6-phosphate. ATP + alpha-D-Glucose <=> ADP + alpha-D-Glucose 6-phosphate (R01786, EC 2.7.1.1). Catalysed by hexokinase: UCREL1_5434, UCREL1_8018, UCREL1_8535, UCREL1_9027.
2. alpha-D-Glucose 6-phosphate <=> D-Fructose 6-phosphate. Reaction R13199 (UCREL1_9305), as in step 9 of module M00004.
3. D-Fructose 6-phosphate => D-Fructose 1,6-bisphosphate. ATP + D-Fructose 6-phosphate <=> ADP + D-Fructose 1,6-bisphosphate (R00756, EC 2.7.1.11). Catalysed by 6-phosphofructokinase 1: UCREL1_7894.
4. D-Fructose 1,6-bisphosphate <=> Glycerone phosphate + D-Glyceraldehyde 3-phosphate (R01068, EC 4.1.2.13). Catalysed by fructose-bisphosphate aldolase, class II: UCREL1_2270, UCREL1_3713, UCREL1_3870, UCREL1_9086.
5. Glycerone phosphate <=> D-Glyceraldehyde 3-phosphate. D-Glyceraldehyde 3-phosphate <=> Glycerone phosphate (R01015, EC 5.3.1.1). Catalysed by triosephosphate isomerase (TIM): UCREL1_8308, UCREL1_9083.
6. D-Glyceraldehyde 3-phosphate <=> 3-Phospho-D-glyceroyl phosphate. D-Glyceraldehyde 3-phosphate + Orthophosphate + NAD+ <=> 3-Phospho-D-glyceroyl phosphate + NADH + H+ (R01061, EC 1.2.1.12). Catalysed by glyceraldehyde 3-phosphate dehydrogenase (phosphorylating): UCREL1_6357.
7. 3-Phospho-D-glyceroyl phosphate <=> 3-Phospho-D-glycerate. ATP + 3-Phospho-D-glycerate <=> ADP + 3-Phospho-D-glyceroyl phosphate (R01512, EC 2.7.2.3). Catalysed by phosphoglycerate kinase: UCREL1_4443.
8. 3-Phospho-D-glycerate <=> 2-Phospho-D-glycerate. 2-Phospho-D-glycerate <=> 3-Phospho-D-glycerate (R01518, EC 5.4.2.12). Catalysed by 2,3-bisphosphoglycerate-independent phosphoglycerate mutase: UCREL1_7434.
9. 2-Phospho-D-glycerate <=> Phosphoenolpyruvate. 2-Phospho-D-glycerate <=> Phosphoenolpyruvate + H2O (R00658, EC 4.2.1.11). Catalysed by enolase 1/2/3: UCREL1_4680.
10. Phosphoenolpyruvate => Pyruvate. ATP + Pyruvate <=> ADP + Phosphoenolpyruvate (R00200, EC 2.7.1.40). Catalysed by pyruvate kinase: UCREL1_1553.

Malonate semialdehyde pathway, propanoyl-CoA => acetyl-CoA (module M00013, complete in this genome):
1. Propanoyl-CoA => Propenoyl-CoA. Propanoyl-CoA + Oxygen <=> Propenoyl-CoA + Hydrogen peroxide (R12356, EC 1.3.3.6). Catalysed by acyl-CoA oxidase: UCREL1_10025, UCREL1_4033.
2. Propenoyl-CoA => 3-Hydroxypropionyl-CoA. 3-Hydroxypropionyl-CoA <=> Propenoyl-CoA + H2O (R03045, EC 4.2.1.17, 4.2.1.-). Catalysed by enoyl-CoA hydratase: UCREL1_536, UCREL1_6082; multifunctional beta-oxidation protein: UCREL1_3452.
3. 3-Hydroxypropionyl-CoA => 3-Hydroxypropanoate. 3-Hydroxypropanoate + CoA <=> 3-Hydroxypropionyl-CoA + H2O (R03158, EC 3.1.2.4). Catalysed by 3-hydroxyisobutyryl-CoA hydrolase: UCREL1_5452.
4. 3-Hydroxypropanoate => 3-Oxopropanoate. 3-Hydroxypropanoate + NAD+ <=> 3-Oxopropanoate + NADH + H+ (R01608, EC 1.1.1.59). Catalysed by 3-hydroxyisobutyrate/3-hydroxypropionate dehydrogenase: UCREL1_3303, UCREL1_4347, UCREL1_4352.
5. 3-Oxopropanoate => Acetyl-CoA. 3-Oxopropanoate + CoA + NAD+ <=> Acetyl-CoA + CO2 + NADH + H+ (R00705, EC 1.2.1.18, 1.2.1.27). Catalysed by malonate-semialdehyde dehydrogenase (acetylating) / methylmalonate-semialdehyde dehydrogenase: UCREL1_10074, UCREL1_6771, UCREL1_7827. Alternatively: 3-Oxopropanoate + CoA + NADP+ <=> Acetyl-CoA + CO2 + NADPH + H+ (R00706, EC 1.2.1.18). Catalysed by malonate-semialdehyde dehydrogenase (acetylating) / methylmalonate-semialdehyde dehydrogenase: UCREL1_10074, UCREL1_6771, UCREL1_7827.

Citrate cycle, second carbon oxidation, 2-oxoglutarate => oxaloacetate (module M00011, complete in this genome):
1. 2-Oxoglutarate + Enzyme N6-(lipoyl)lysine => [Dihydrolipoyllysine-residue succinyltransferase] S-succinyldihydrolipoyllysine. 2-Oxoglutarate + Thiamin diphosphate <=> 3-Carboxy-1-hydroxypropyl-ThPP + CO2 (R00621, EC 1.2.4.2). Catalysed by 2-oxoglutarate dehydrogenase E1 component: UCREL1_930. Then: 3-Carboxy-1-hydroxypropyl-ThPP + Enzyme N6-(lipoyl)lysine <=> [Dihydrolipoyllysine-residue succinyltransferase] S-succinyldihydrolipoyllysine + Thiamin diphosphate (R03316, EC 1.2.4.2). Catalysed by 2-oxoglutarate dehydrogenase E1 component: UCREL1_930. Alternatively: 2-Oxoglutarate + Enzyme N6-(lipoyl)lysine <=> [Dihydrolipoyllysine-residue succinyltransferase] S-succinyldihydrolipoyllysine + CO2 (R01700, EC 1.2.4.2). Catalysed by 2-oxoglutarate dehydrogenase E1 component: UCREL1_930.
2. [Dihydrolipoyllysine-residue succinyltransferase] S-succinyldihydrolipoyllysine => Succinyl-CoA + Enzyme N6-(dihydrolipoyl)lysine. Succinyl-CoA + Enzyme N6-(dihydrolipoyl)lysine <=> CoA + [Dihydrolipoyllysine-residue succinyltransferase] S-succinyldihydrolipoyllysine (R02570, EC 2.3.1.61). Catalysed by 2-oxoglutarate dehydrogenase E2 component (dihydrolipoamide succinyltransferase): UCREL1_3401.
3. Enzyme N6-(dihydrolipoyl)lysine => Enzyme N6-(lipoyl)lysine. Enzyme N6-(dihydrolipoyl)lysine + NAD+ <=> Enzyme N6-(lipoyl)lysine + NADH + H+ (R07618, EC 1.8.1.4). Catalysed by dihydrolipoyl dehydrogenase: UCREL1_3410.
4. Succinyl-CoA <=> Succinate. GTP + Succinate + CoA <=> GDP + Orthophosphate + Succinyl-CoA (R00432, EC 6.2.1.4). Catalysed by succinyl-CoA synthetase alpha subunit: UCREL1_2442; succinyl-CoA synthetase beta subunit: UCREL1_4312. Alternatively: ITP + Succinate + CoA <=> IDP + Orthophosphate + Succinyl-CoA (R00727, EC 6.2.1.4). Catalysed by succinyl-CoA synthetase alpha subunit: UCREL1_2442; succinyl-CoA synthetase beta subunit: UCREL1_4312.
5. Succinate <=> Fumarate. Quinone + Succinate <=> Hydroquinone + Fumarate (R02164, EC 1.3.5.1). Catalysed by succinate dehydrogenase (ubiquinone) flavoprotein subunit: UCREL1_6930; succinate dehydrogenase (ubiquinone) iron-sulfur subunit: UCREL1_7190.
6. Fumarate <=> (S)-Malate. (S)-Malate <=> Fumarate + H2O (R01082, EC 4.2.1.2). Catalysed by fumarate hydratase, class II: UCREL1_9043.
7. (S)-Malate <=> Oxaloacetate. (S)-Malate + NAD+ <=> Oxaloacetate + NADH + H+ (R00342, EC 1.1.1.37). Catalysed by malate dehydrogenase: UCREL1_10298, UCREL1_10320.

Formaldehyde assimilation, xylulose monophosphate pathway (module M00344, complete in this genome):
1. Formaldehyde => Glycerone. D-Xylulose 5-phosphate + Formaldehyde <=> D-Glyceraldehyde 3-phosphate + Glycerone (R01440, EC 2.2.1.3). Catalysed by dihydroxyacetone synthase: UCREL1_10531, UCREL1_1117.
2. Glycerone => Glycerone phosphate. ATP + Glycerone <=> ADP + Glycerone phosphate (R01011, EC 2.7.1.29). Catalysed by triose/dihydroxyacetone kinase / FAD-AMP lyase (cyclizing): UCREL1_5454, UCREL1_9085.
3. Glycerone phosphate <=> D-Fructose 1,6-bisphosphate. Reaction R01068 (UCREL1_2270, UCREL1_3713, UCREL1_3870, UCREL1_9086), as in step 4 of module M00001.
4. D-Fructose 1,6-bisphosphate => D-Fructose 6-phosphate. D-Fructose 1,6-bisphosphate + H2O <=> D-Fructose 6-phosphate + Orthophosphate (R00762, EC 3.1.3.11). Catalysed by fructose-1,6-bisphosphatase I: UCREL1_5939.

Citrate cycle, first carbon oxidation, oxaloacetate => 2-oxoglutarate (module M00010, complete in this genome):
1. Oxaloacetate + Acetyl-CoA <=> Citrate. Citrate + CoA <=> Acetyl-CoA + H2O + Oxaloacetate (R00351, EC 2.3.3.1). Catalysed by citrate synthase: UCREL1_10582, UCREL1_2865, UCREL1_6742, UCREL1_7443, UCREL1_9269.
2. Citrate => Isocitrate. Citrate <=> cis-Aconitate + H2O (R01325, EC 4.2.1.3). Catalysed by aconitate hydratase: UCREL1_7711. Then: Isocitrate <=> cis-Aconitate + H2O (R01900, EC 4.2.1.3). Catalysed by aconitate hydratase: UCREL1_7711. Alternatively: Citrate <=> Isocitrate (R01324, EC 4.2.1.3). Catalysed by aconitate hydratase: UCREL1_7711.
3. Isocitrate => 2-Oxoglutarate. Isocitrate + NADP+ <=> Oxalosuccinate + NADPH + H+ (R01899, EC 1.1.1.42). Catalysed by isocitrate dehydrogenase: UCREL1_8502. Then: Oxalosuccinate <=> 2-Oxoglutarate + CO2 (R00268, EC 1.1.1.42). Catalysed by isocitrate dehydrogenase: UCREL1_8502. Alternatively: Isocitrate + NADP+ <=> 2-Oxoglutarate + CO2 + NADPH + H+ (R00267, EC 1.1.1.42). Catalysed by isocitrate dehydrogenase: UCREL1_8502. Alternatively: Isocitrate + NAD+ <=> 2-Oxoglutarate + CO2 + NADH + H+ (R00709, EC 1.1.1.41). Catalysed by isocitrate dehydrogenase (NAD+): UCREL1_10632, UCREL1_5833.

Glyoxylate cycle (module M00012, complete in this genome):
1. Acetyl-CoA + Oxaloacetate <=> Citrate. Reaction R00351 (UCREL1_10582, UCREL1_2865, UCREL1_6742, UCREL1_7443, UCREL1_9269), as in step 1 of module M00010.
2. Citrate => cis-Aconitate. Reaction R01325 (UCREL1_7711), as in step 2 of module M00010.
3. cis-Aconitate => Isocitrate. Reaction R01900 (UCREL1_7711), as in step 2 of module M00010.
4. Isocitrate => Glyoxylate. Isocitrate <=> Succinate + Glyoxylate (R00479, EC 4.1.3.1). Catalysed by isocitrate/methylisocitrate lyase: UCREL1_10049, UCREL1_6705.
5. Acetyl-CoA + Glyoxylate <=> (S)-Malate. (S)-Malate + CoA <=> Acetyl-CoA + H2O + Glyoxylate (R00472, EC 2.3.3.9). Catalysed by malate synthase: UCREL1_9042.
6. (S)-Malate <=> Oxaloacetate. Reaction R00342 (UCREL1_10298, UCREL1_10320), as in step 7 of module M00011.

Glycine cleavage system (module M00621, complete in this genome):
1. Glycine + Lipoylprotein <=> [Protein]-S8-aminomethyldihydrolipoyllysine + CO2 (R03425, EC 1.4.4.2). Catalysed by glycine cleavage system P protein (glycine dehydrogenase): UCREL1_2292.
2. [Protein]-S8-aminomethyldihydrolipoyllysine + Tetrahydrofolate <=> Dihydrolipoylprotein + 5,10-Methylenetetrahydrofolate + Ammonia (R04125, EC 2.1.2.10). Catalysed by glycine cleavage system T protein (aminomethyltransferase): UCREL1_595.
3. Dihydrolipoylprotein => Lipoylprotein. Dihydrolipoylprotein + NAD+ <=> Lipoylprotein + NADH + H+ (R03815, EC 1.8.1.4). Catalysed by dihydrolipoyl dehydrogenase: UCREL1_3410.
4. From the substrate of step 2: Glycine + Tetrahydrofolate => Ammonia + 5,10-Methylenetetrahydrofolate. Glycine + Tetrahydrofolate + NAD+ <=> 5,10-Methylenetetrahydrofolate + Ammonia + CO2 + NADH + H+ (R01221, EC 1.4.1.27). Catalysed by glycine cleavage system P protein (glycine dehydrogenase): UCREL1_2292; dihydrolipoyl dehydrogenase: UCREL1_3410; glycine cleavage system T protein (aminomethyltransferase): UCREL1_595; glycine cleavage system H protein: UCREL1_3894.

Serine biosynthesis, glycerate-3P => serine (module M00020, complete in this genome):
1. 3-Phospho-D-glycerate => 3-Phosphonooxypyruvate. 3-Phospho-D-glycerate + NAD+ <=> 3-Phosphonooxypyruvate + NADH + H+ (R01513, EC 1.1.1.95). Catalysed by D-3-phosphoglycerate dehydrogenase / 2-oxoglutarate reductase: UCREL1_11590.
2. 3-Phosphonooxypyruvate => O-Phospho-L-serine. O-Phospho-L-serine + 2-Oxoglutarate <=> 3-Phosphonooxypyruvate + L-Glutamate (R04173, EC 2.6.1.52). Catalysed by phosphoserine aminotransferase: UCREL1_404.
3. O-Phospho-L-serine => L-Serine. O-Phospho-L-serine + H2O <=> L-Serine + Orthophosphate (R00582, EC 3.1.3.3). Catalysed by phosphoserine phosphatase: UCREL1_11344.

Reductive pentose phosphate cycle (Calvin cycle) (module M00165, partly present):
1. CO2 + D-Ribulose 1,5-bisphosphate => 3-Phospho-D-glycerate. Reaction R00024.
2. 3-Phospho-D-glycerate <=> 3-Phospho-D-glyceroyl phosphate. Reaction R01512 (UCREL1_4443), as in step 7 of module M00001.
3. 3-Phospho-D-glyceroyl phosphate <=> D-Glyceraldehyde 3-phosphate. Reaction R01061 (UCREL1_6357), as in step 6 of module M00001.
4. D-Glyceraldehyde 3-phosphate <=> Glycerone phosphate. Reaction R01015 (UCREL1_8308, UCREL1_9083), as in step 5 of module M00001.
5. D-Glyceraldehyde 3-phosphate + Glycerone phosphate <=> D-Fructose 1,6-bisphosphate. Reaction R01068 (UCREL1_2270, UCREL1_3713, UCREL1_3870, UCREL1_9086), as in step 4 of module M00001.
6. D-Fructose 1,6-bisphosphate => D-Fructose 6-phosphate. Reaction R00762 (UCREL1_5939), as in step 4 of module M00344.
7. D-Fructose 6-phosphate + D-Glyceraldehyde 3-phosphate <=> D-Erythrose 4-phosphate + D-Xylulose 5-phosphate. Reaction R01067 (UCREL1_7350), as in step 8 of module M00004.
8. D-Erythrose 4-phosphate + Glycerone phosphate => Sedoheptulose 1,7-bisphosphate. Sedoheptulose 1,7-bisphosphate <=> Glycerone phosphate + D-Erythrose 4-phosphate (R01829, EC 4.1.2.13). Catalysed by fructose-bisphosphate aldolase, class II: UCREL1_2270, UCREL1_3713, UCREL1_3870, UCREL1_9086.
9. From the product of step 7: D-Erythrose 4-phosphate + D-Fructose 6-phosphate <=> Sedoheptulose 7-phosphate + D-Glyceraldehyde 3-phosphate. Reaction R08575 (UCREL1_8456), as in step 7 of module M00004.
10. From the product of step 8: Sedoheptulose 1,7-bisphosphate => Sedoheptulose 7-phosphate. Sedoheptulose 1,7-bisphosphate + H2O <=> Sedoheptulose 7-phosphate + Orthophosphate (R01845, EC 3.1.3.37). Catalysed by sedoheptulose-bisphosphatase: UCREL1_1886.
11. Sedoheptulose 7-phosphate + D-Glyceraldehyde 3-phosphate <=> D-Ribose 5-phosphate + D-Xylulose 5-phosphate. Reaction R01641 (UCREL1_7350), as in step 6 of module M00004.
12. D-Ribose 5-phosphate <=> D-Ribulose 5-phosphate. Reaction R01056 (UCREL1_9325, UCREL1_9084), as in step 5 of module M00004.
13. From the product of step 11: D-Xylulose 5-phosphate <=> D-Ribulose 5-phosphate. Reaction R01529 (UCREL1_4166), as in step 4 of module M00004.
14. D-Ribulose 5-phosphate => D-Ribulose 1,5-bisphosphate. Reaction R01523.

Photorespiration (module M00532, partly present):
1. D-Ribulose 1,5-bisphosphate => 2-Phosphoglycolate + 3-Phospho-D-glycerate. Reaction R03140.
2. 2-Phosphoglycolate => Glycolate. Reaction R01334.
3. Glycolate + Oxygen <=> Glyoxylate + Hydrogen peroxide (R00475, EC 1.1.3.15). Catalysed by (S)-2-hydroxy-acid oxidase: UCREL1_10073.
4. Hydrogen peroxide => Oxygen. 2 Hydrogen peroxide <=> Oxygen + 2 H2O (R00009, EC 1.11.1.6). Catalysed by catalase: UCREL1_2919, UCREL1_6223.
5. From the product of step 3: Glyoxylate + L-Glutamate => 2-Oxoglutarate + Glycine. Glycine + 2-Oxoglutarate <=> Glyoxylate + L-Glutamate (R00372, EC 2.6.1.44). Catalysed by alanine-glyoxylate transaminase / serine-glyoxylate transaminase / serine-pyruvate transaminase: UCREL1_265.
Alternative to step 5: Glyoxylate => Glycine. L-Alanine + Glyoxylate <=> Pyruvate + Glycine (R00369, EC 2.6.1.44). Catalysed by alanine-glyoxylate transaminase / serine-glyoxylate transaminase / serine-pyruvate transaminase: UCREL1_265.
6. Glycine => L-Serine. 5,10-Methylenetetrahydrofolate + Glycine + H2O <=> Tetrahydrofolate + L-Serine (R00945, EC 2.1.2.1). Catalysed by glycine hydroxymethyltransferase: UCREL1_3090, UCREL1_7810.
7. L-Serine + Glyoxylate <=> Hydroxypyruvate + Glycine (R00588, EC 2.6.1.45). Catalysed by alanine-glyoxylate transaminase / serine-glyoxylate transaminase / serine-pyruvate transaminase: UCREL1_265.
8. Hydroxypyruvate => D-Glycerate. Reaction R01388 or R01392.
9. D-Glycerate => 3-Phospho-D-glycerate. ATP + D-Glycerate <=> ADP + 3-Phospho-D-glycerate (R01514, EC 2.7.1.31). Catalysed by D-glycerate 3-kinase: UCREL1_10960.
10. From the product of step 7: Glycine => Ammonia. Reaction R01221 (UCREL1_2292, UCREL1_3410, UCREL1_595, UCREL1_3894), as in step 4 of module M00621.

C4-dicarboxylic acid cycle, NAD - malic enzyme type (module M00171, partly present):
1. Phosphoenolpyruvate => Oxaloacetate. Reaction R00345.
2. Oxaloacetate <=> L-Aspartate. L-Aspartate + 2-Oxoglutarate <=> Oxaloacetate + L-Glutamate (R00355, EC 2.6.1.1). Catalysed by aspartate aminotransferase, cytoplasmic: UCREL1_4128; aspartate aminotransferase, mitochondrial: UCREL1_3343.
3. L-Aspartate <=> Oxaloacetate. Reaction R00355 (UCREL1_4128, UCREL1_3343), as in step 2 of module M00171.
4. Oxaloacetate <=> (S)-Malate. Reaction R00342 (UCREL1_10298, UCREL1_10320), as in step 7 of module M00011.
5. (S)-Malate <=> Pyruvate. (S)-Malate + NAD+ <=> Pyruvate + CO2 + NADH + H+ (R00214, EC 1.1.1.38). Catalysed by malate dehydrogenase (oxaloacetate-decarboxylating): UCREL1_9755.
6. Pyruvate <=> L-Alanine. L-Alanine + 2-Oxoglutarate <=> Pyruvate + L-Glutamate (R00258, EC 2.6.1.2). Catalysed by alanine transaminase: UCREL1_11213.
7. L-Alanine <=> Pyruvate. Reaction R00258 (UCREL1_11213), as in step 6 of module M00171.
8. Pyruvate => Phosphoenolpyruvate. Reaction R00206.

Further reactions:
Crotonoyl-CoA <=> (S)-3-Hydroxybutanoyl-CoA. (S)-3-Hydroxybutanoyl-CoA <=> Crotonoyl-CoA + H2O (R03026, EC 4.2.1.17). Catalysed by enoyl-CoA hydratase: UCREL1_536, UCREL1_6082.
Acetoacetyl-CoA <=> Acetyl-CoA. 2 Acetyl-CoA <=> CoA + Acetoacetyl-CoA (R00238, EC 2.3.1.9). Catalysed by acetyl-CoA C-acetyltransferase: UCREL1_2449, UCREL1_5093.
Acetate <=> Acetyl phosphate. ATP + Acetate <=> ADP + Acetyl phosphate (R00315, EC 2.7.2.1). Catalysed by acetate kinase: UCREL1_1823.
Acetate => Acetyl-CoA. ATP + Acetate + CoA <=> AMP + Diphosphate + Acetyl-CoA (R00235, EC 6.2.1.1). Catalysed by acetyl-CoA synthetase: UCREL1_11695.
Oxaloacetate => Phosphoenolpyruvate. ATP + Oxaloacetate <=> ADP + Phosphoenolpyruvate + CO2 (R00341, EC 4.1.1.49). Catalysed by phosphoenolpyruvate carboxykinase (ATP): UCREL1_10072.
(S)-Malate <=> Pyruvate + CO2. (S)-Malate + NADP+ <=> Pyruvate + CO2 + NADPH + H+ (R00216, EC 1.1.1.40). Catalysed by malate dehydrogenase (oxaloacetate-decarboxylating)(NADP+): UCREL1_9260.
O-Acetyl-L-serine + Hydrogen sulfide => L-Cysteine. O-Acetyl-L-serine + Hydrogen sulfide <=> L-Cysteine + Acetate (R00897, EC 2.5.1.47). Catalysed by cysteine synthase: UCREL1_1795, UCREL1_9704; O-acetylhomoserine/O-acetylserine sulfhydrylase: UCREL1_3864, UCREL1_9798.
D-Ribose 5-phosphate <=> 5-Phospho-alpha-D-ribose 1-diphosphate. ATP + D-Ribose 5-phosphate <=> AMP + 5-Phospho-alpha-D-ribose 1-diphosphate (R01049, EC 2.7.6.1). Catalysed by ribose-phosphate pyrophosphokinase: UCREL1_10151, UCREL1_5935, UCREL1_7681.
2-Methylcitrate => (Z)-But-2-ene-1,2,3-tricarboxylate. 2-Methylcitrate <=> (Z)-But-2-ene-1,2,3-tricarboxylate + H2O (R04424, EC 4.2.1.79). Catalysed by 2-methylcitrate dehydratase: UCREL1_4976.
Pyruvate => Acetyl-CoA. Pyruvate + CoA + NAD+ <=> Acetyl-CoA + CO2 + NADH + H+ (R00209, EC 1.2.1.104). Catalysed by pyruvate dehydrogenase E1 component subunit alpha: UCREL1_10520; pyruvate dehydrogenase E1 component subunit beta: UCREL1_1696; dihydrolipoyl dehydrogenase: UCREL1_3410; pyruvate dehydrogenase E2 component (dihydrolipoyllysine-residue acetyltransferase): UCREL1_5755.
Butanoyl-CoA => Crotonoyl-CoA. Butanoyl-CoA + FAD <=> FADH2 + Crotonoyl-CoA (R01175, EC 1.3.3.6). Catalysed by acyl-CoA oxidase: UCREL1_10025, UCREL1_4033.
(S)-3-Hydroxybutanoyl-CoA <=> Acetoacetyl-CoA. (S)-3-Hydroxybutanoyl-CoA + NADP+ <=> Acetoacetyl-CoA + NADPH + H+ (R01976, EC 1.1.1.157). Catalysed by 3-hydroxybutyryl-CoA dehydrogenase: UCREL1_9408.
2-Oxoglutarate => Succinyl-CoA. 2-Oxoglutarate + CoA + NAD+ <=> Succinyl-CoA + CO2 + NADH + H+ (R08549, EC 1.2.1.105). Catalysed by 2-oxoglutarate dehydrogenase E1 component: UCREL1_930; dihydrolipoyl dehydrogenase: UCREL1_3410; 2-oxoglutarate dehydrogenase E2 component (dihydrolipoamide succinyltransferase): UCREL1_3401.
alpha-D-Glucose 6-phosphate <=> beta-D-Fructose 6-phosphate (R02740, EC 5.3.1.9). Catalysed by glucose-6-phosphate isomerase: UCREL1_9305.
L-Serine => Ammonia + Pyruvate. L-Serine <=> Pyruvate + Ammonia (R00220, EC 4.3.1.17, 4.3.1.19). Catalysed by threonine dehydratase: UCREL1_11488; L-serine/L-threonine ammonia-lyase: UCREL1_4000.
Formate => CO2. Formate + NAD+ <=> H+ + CO2 + NADH (R00519, EC 1.17.1.9). Catalysed by formate dehydrogenase: UCREL1_9406.
D-Gluconic acid => 6-Phospho-D-gluconate. ATP + D-Gluconic acid <=> ADP + 6-Phospho-D-gluconate (R01737, EC 2.7.1.12). Catalysed by gluconokinase: UCREL1_591.
Formaldehyde => Formate. S-Formylglutathione + H2O <=> Formate + Glutathione (R00527, EC 3.1.2.12). Catalysed by S-formylglutathione hydrolase: UCREL1_9246.
Formaldehyde => Formate. Glutathione + Formaldehyde <=> S-(Hydroxymethyl)glutathione (R06982, EC 4.4.1.22). Catalysed by S-(hydroxymethyl)glutathione synthase: UCREL1_2225.
Formaldehyde => Formate. S-(Hydroxymethyl)glutathione + NAD+ <=> S-Formylglutathione + NADH + H+ (R06983, EC 1.1.1.284). Catalysed by S-(hydroxymethyl)glutathione dehydrogenase / alcohol dehydrogenase: UCREL1_7949.
Methanol => Formaldehyde. Methanol + Oxygen <=> Formaldehyde + Hydrogen peroxide (R00608, EC 1.1.3.13). Catalysed by alcohol oxidase: UCREL1_1366, UCREL1_2684, UCREL1_2837, UCREL1_2912, UCREL1_5121, UCREL1_5231, UCREL1_6194.
Formamide => Formate + Ammonia. Formamide + H2O <=> Formate + Ammonia (R00524, EC 3.5.1.49). Catalysed by formamidase: UCREL1_2403.
D-Glucono-1,5-lactone => D-Gluconic acid. D-Glucono-1,5-lactone + H2O <=> D-Gluconic acid (R01519, EC 3.1.1.17). Catalysed by gluconolactonase: UCREL1_1344.

Modules complete in this genome:
Serine biosynthesis, glycerate-3P => serine (M00020)
Formaldehyde assimilation, xylulose monophosphate pathway (M00344)
Citrate cycle, first carbon oxidation, oxaloacetate => 2-oxoglutarate (M00010)
Citrate cycle, second carbon oxidation, 2-oxoglutarate => oxaloacetate (M00011)
Glyoxylate cycle (M00012)
Glycolysis, core module involving three-carbon compounds (M00002)
Pentose phosphate pathway (Pentose phosphate cycle) (M00004)
PRPP biosynthesis, ribose-5P => PRPP (M00005)
Pentose phosphate pathway, oxidative phase, glucose-6P => ribulose-5P (M00006)
Glycolysis (Embden-Meyerhof pathway), glucose => pyruvate (M00001)
Pentose phosphate pathway, non-oxidative phase, fructose-6P => ribose-5P (M00007)
Malonate semialdehyde pathway, propanoyl-CoA => acetyl-CoA (M00013)
Glycine cleavage system (M00621)
Pyruvate oxidation, pyruvate => acetyl-CoA (M00307)
